Galactose metabolism in Staphylococcus aureus M0831
Subsystem of AGORA2 Staphylococcus aureus M0831, a genome-scale metabolic model of Staphylococcus aureus M0831, version 2.01. It holds 9 reactions and 6 genes.

1. 6-phospho-beta-galactosidase, EC 3.2.1.85
   H2O + Lactose 6-phosphate ⇌ 6-Phospho-D-galactose + D-glucose  (cytosol)

2. 6-phospho-beta-galactosidase, EC 3.2.1.85
   H2O + Lactose 6-phosphate ⇌ 6-Phospho-D-galactose + beta D-glucose  (cytosol)
   Genes: B464_RS12925
   MetaNetX MNXR59466

3. galactose-6-phosphate isomerase, EC 5.3.1.26
   6-Phospho-D-galactose ⇌ D-Tagatose 6-phosphate  (cytosol)
   MetaNetX MNXR55526

4. Galactitol-1-phosphate dehydrogenase, EC 1.1.1.251
   Galactitol 1-phosphate + NAD+ ⇌ H+ + NADH + D-Tagatose 6-phosphate  (cytosol)
   Genes: B464_RS16990
   MetaNetX MNXR2713

5. Galactokinase, EC 2.7.1.6
   ATP + D-Galactose → ADP + D-galactopyranose 1-phosphate + H+  (cytosol)
   MetaNetX MNXR32659

6. UDPglucose-Hexose-1-Phosphate Uridylyltransferase, EC 2.7.7.12
   D-galactopyranose 1-phosphate + UDPglucose ⇌ D-Glucose 1-phosphate + UDP-D-galactose(2-)  (cytosol)
   KEGG R00955; MetaNetX MNXR105090

7. UTP-Glucose-1-Phosphate Uridylyltransferase, EC 2.7.7.9
   D-Glucose 1-phosphate + H+ + UTP ⇌ Diphosphate + UDPglucose  (cytosol)
   Genes: B464_RS14620
   MetaNetX MNXR69105

8. UDPglucose 4-Epimerase, EC 5.1.3.2
   UDPglucose ⇌ UDP-D-galactose(2-)  (cytosol)
   Genes: B464_RS16565 or B464_RS16370
   KEGG R00291; MetaNetX MNXR105057

9. Tagatose-bisphosphate aldolase, EC 4.1.2.40
   D-Tagatose 1,6-biphosphate ⇌ Dihydroxyacetone phosphate + Glyceraldehyde 3-phosphate  (cytosol)
   Genes: B464_RS12940
   MetaNetX MNXR51075